One subsystem of all_models_refined (auz107/DS_Lab), a genome-scale metabolic model of Aspergillus niger: 6 reactions.

reaction | equation | compartment | EC | gene rule | PMID
1-pyrroline-5-carboxylate dehydrogenase | L-Glutamate + NADH => L-Glutamate 5-semialdehyde + 2 H2O + NAD(+) | several | - | - | -
Non enzymatic reaction | L-Glutamate 5-semialdehyde <=> H2O + (S)-1-Pyrroline-5-carboxylate | several | - | - | -
Pyrroline-5-carboxylate reductase | NADPH + (S)-1-Pyrroline-5-carboxylate <=> NADP(+) + L-Proline | several | - | - | -
Gamma-glutamyl kinase, glutamate kinase | ATP + L-Glutamate => ADP + alpha-D-Glutamyl phosphate | several | - | - | -
Proline dehydrogenase | NAD(+) + L-Proline => NADH + (S)-1-Pyrroline-5-carboxylate | several | - | - | -
Non enzymatic reaction | L-Glutamate 5-semialdehyde <=> (S)-1-Pyrroline-5-carboxylate | several | - | - | -

Subsystem: Proline biosynthesis